Path2Models BMID000000142415: Cysteine and methionine metabolism
Organism: Brachyspira pilosicoli B2904
28 reactions and 24 genes.
The model assigns no subsystems; reactions are grouped by the KEGG pathway of their KEGG reaction, so a group may be only a fragment of its pathway. Arrows are two-way because the pipeline did not curate directions.

1. ATP:L-aspartate 4-phosphotransferase, EC 2.7.2.4
   ATP + L-aspartate(1-) <-> 4-phosphonato-L-aspartic acid(2-) + ADP  (intracellular)
   Genes: B2904_orf422
   KEGG R00480

2. L-Aspartate-4-semialdehyde:NADP+ oxidoreductase (phosphorylating), EC 1.2.1.11
   H(+) + 4-phosphonato-L-aspartic acid(2-) + NADPH <-> L-aspartate 4-semialdehyde + NADP(+) + phosphate  (intracellular)
   Genes: B2904_orf2636
   KEGG R02291

3. L-Homoserine:NAD+ oxidoreductase, EC 1.1.1.3
   H(+) + NADH(2-) + L-aspartate 4-semialdehyde <-> L-homoserine zwitterion + NAD(+)  (intracellular)
   Genes: B2904_orf1345
   KEGG R01773

4. L-homoserine:NADP+ oxidoreductase, EC 1.1.1.3
   H(+) + L-aspartate 4-semialdehyde + NADPH <-> L-homoserine zwitterion + NADP(+)  (intracellular)
   Genes: B2904_orf1345
   KEGG R01775

5. Acetyl-CoA:L-homoserine O-acetyltransferase, EC 2.3.1.31
   CoA + O-acetyl-L-homoserine zwitterion <-> acetyl-CoA(4-) + L-homoserine zwitterion  (intracellular)
   Genes: B2904_orf2283
   KEGG R01776

6. acetyl-CoA:L-serine O-acetyltransferase, EC 2.3.1.30
   CoA + O-acetyl-L-serine zwitterion <-> acetyl-CoA(4-) + L-serine  (intracellular)
   Genes: B2904_orf1549
   KEGG R00586

7. L-Serine hydro-lyase, EC 4.3.1.17
   2-aminoacrylic acid + H2O <-> L-serine  (intracellular)
   Genes: B2904_orf939 or B2904_orf940
   KEGG R00590

8. 3-Mercaptolactate:NAD+ oxidoreductase, EC 1.1.1.27
   H(+) + NADH(2-) + 3-mercaptopyruvate <-> NAD(+) + 3-Mercaptolactate  (intracellular)
   Genes: B2904_orf1170
   KEGG R03104

9. 5-Methylthio-5-deoxy-D-ribose-1-phosphate ketol-isomerase, EC 5.3.1.23
   S-methyl-5-thio-alpha-D-ribose 1-phosphate(2-) <-> S-methyl-5-thio-D-ribulose 1-phosphate(2-)  (intracellular)
   Genes: B2904_orf1084 or B2904_orf708
   KEGG R04420

10. ATP:S5-methyl-5-thio-D-ribose 1-phosphotransferase, EC 2.7.1.100
   H(+) + S-methyl-5-thio-alpha-D-ribose 1-phosphate(2-) + ADP <-> ATP + 5-S-methyl-5-thio-alpha-D-ribofuranose  (intracellular)
   Genes: B2904_orf1147 or B2904_orf707
   KEGG R04143

11. Methylthioadenosine methylthioribohydrolase, EC 3.2.2.16, 3.2.2.9
   adenine + 5-S-methyl-5-thio-alpha-D-ribofuranose <-> 5'-S-methyl-5'-thioadenosine + H2O  (intracellular)
   Genes: B2904_orf1095 or B2904_orf1097 or B2904_orf1730
   KEGG R01401

12. L-cystathionine L-homocysteine-lyase (deaminating; pyruvate-forming), EC 4.4.1.8
   H2O + L-cystathionine dizwitterion <-> homocysteine zwitterion + NH4(+) + pyruvate  (intracellular)
   Genes: B2904_orf860 or B2904_orf953
   KEGG R01286

13. 5-Methyltetrahydrofolate:L-homocysteine S-methyltransferase, EC 2.1.1.13, 2.1.1.14
   L-methionine zwitterion + (6S)-5,6,7,8-tetrahydrofolate <-> homocysteine zwitterion + 5-methyltetrahydrofolate(2-)  (intracellular)
   Genes: B2904_orf1014 or B2904_orf1015
   KEGG R00946

14. O-acetyl-L-homoserine:hydrogen sulfide S-(3-amino-3-carboxypropyl)transferase, EC 2.5.1.49, 4.2.99.10, 4.2.99.8
   O-acetyl-L-homoserine zwitterion + hydrogen sulfide <-> homocysteine zwitterion + acetate  (intracellular)
   Genes: B2904_orf2284
   KEGG R01287

15. O3-acetyl-L-serine:hydrogen-sulfide 2-amino-2-carboxyethyltransferase, EC 2.5.1.47, 2.5.1.49, 2.5.1.65, 4.2.99.8
   acetate + L-cysteine zwitterion <-> O-acetyl-L-serine zwitterion + hydrogen sulfide  (intracellular)
   Genes: B2904_orf1550
   KEGG R00897

16. L-Cysteine hydrogen-sulfide-lyase (deaminating; pyruvate-forming), EC 4.1.99.1, 4.4.1.1, 4.4.1.8
   H2O + L-cysteine zwitterion <-> H(+) + NH4(+) + pyruvate + hydrogen sulfide  (intracellular)
   Genes: B2904_orf860 or B2904_orf953
   KEGG R00782

17. L-Cystine L-Cysteine-lyase (deaminating), EC 4.4.1.1, 4.4.1.8
   H2O + L-cystine zwitterion <-> NH4(+) + pyruvate + 3-disulfanyl-L-alanine zwitterion  (intracellular)
   Genes: B2904_orf860 or B2904_orf953
   KEGG R02408

18. 3-Mercaptopyruvate:cyanide sulfurtransferase, EC 2.8.1.2
   pyruvate + trioxidosulfanidosulfate(1-) <-> 3-mercaptopyruvate + HSO(3)(-)  (intracellular)
   Genes: B2904_orf720
   KEGG R03105

19. L-cysteine:2-oxoglutarate aminotransferase, EC 2.6.1.1
   2-oxoglutarate + L-cysteine zwitterion <-> 3-mercaptopyruvate + glutamate(1-)  (intracellular)
   Genes: B2904_orf1569
   KEGG R00896

20. L-Cysteine:2-oxoglutarate aminotransferase, EC 2.6.1.1, 2.6.1.3
   2-oxoglutarate + L-cysteine zwitterion <-> 3-mercaptopyruvate + L-glutamate  (intracellular)
   Genes: B2904_orf1569
   KEGG R00895

21. L-cysteate:2-oxoglutarate aminotransferase, EC 2.6.1.1
   2-oxoglutarate + L-cysteate(1-) <-> 3-sulfonatopyruvate(2-) + L-glutamate  (intracellular)
   Genes: B2904_orf1569
   KEGG R02433

22. 3-sulfino-L-alanine:2-oxoglutarate aminotransferase, EC 2.6.1.-, 2.6.1.1
   2-oxoglutarate + 3-sulfino-L-alanine <-> 3-sulfinyl-pyruvate + L-glutamate  (intracellular)
   Genes: B2904_orf1569
   KEGG R02619

23. O-acetyl-L-homoserine acetate-lyase (L-homocysteine forming), EC 2.5.1.49
   H(+) + thioredoxin + trioxidosulfanidosulfate(1-) + O-acetyl-L-homoserine zwitterion <-> homocysteine zwitterion + thioredoxin disulfide + acetate + HSO(3)(-)  (intracellular)
   Genes: B2904_orf2284
   KEGG R02026

24. S-Adenosyl-L-methionine:L-homocysteine S-methyltransferase, EC 2.1.1.-, 2.1.1.10
   H(+) + S-adenosyl-L-homocysteine + L-methionine zwitterion <-> homocysteine zwitterion + S-adenosyl-L-methionine  (intracellular)
   Genes: B2904_orf1014 or B2904_orf1015
   KEGG R00650

25. ATP:L-methionine S-adenosyltransferase, EC 2.5.1.6
   H2O + ATP + L-methionine zwitterion <-> diphosphate(3-) + S-adenosyl-L-methionine + phosphate  (intracellular)
   Genes: B2904_orf1728
   KEGG R00177

26. Trimethylaminoacetate:L-homosysteine S-methyltransferase, EC 2.1.1.5
   homocysteine zwitterion + betaine <-> N,N-dimethylglycine zwitterion + L-methionine zwitterion  (intracellular)
   Genes: B2904_orf1014 or B2904_orf1015
   KEGG R02821

27. 5-Methyltetrahydropteroyltri-L-glutamate:L-homocysteine S-methyltransferase, EC 2.1.1.14
   homocysteine zwitterion + 5-methyltetrahydropteroyltri-L-glutamate(4-) <-> tetrahydropteroyltri-L-glutamate(4-) + L-methionine zwitterion  (intracellular)
   Genes: B2904_orf1014 or B2904_orf1015
   KEGG R04405

28. S-Adenosyl-L-homocysteine homocysteinylribohydrolase, EC 3.2.2.9
   adenine + S-(5-deoxy-D-ribos-5-yl)-L-homocysteine zwitterion <-> S-adenosyl-L-homocysteine + H2O  (intracellular)
   Genes: B2904_orf1095 or B2904_orf1097 or B2904_orf1730
   KEGG R00194